One subsystem of The Consensus Genome-Scale Metabolic Model of Yeast (rpazuki/Organisms-Of-Interest), a genome-scale metabolic model of an organism or community that the file does not name: 12 reactions and 8 genes.

1. 4-amino-4-deoxychorismate synthase, EC 2.6.1.85
   chorismate + L-glutamine → 4-amino-4-deoxychorismate + L-glutamate  (cytoplasm)
   Genes: YNR033W [Fusarium_graminearum@Seq_877]

2. dihydrofolate synthase, EC 6.3.2.12
   7,8-dihydropteroate + ATP + L-glutamate → ADP + dihydrofolic acid + H+ + phosphate  (cytoplasm)
   Genes: YMR113W [Fusarium_graminearum@Seq_2868]
   Evidence: PMID 11731153

3. dihydrofolate reductase, EC 1.5.1.3
   dihydrofolic acid + H+ + NADPH → NADP(+) + THF  (cytoplasm)
   Genes: YOR236W [Fusarium_graminearum@Seq_4768]

4. tetrahydrofolate:L-glutamate gamma-ligase (ADP-forming), EC 6.3.2.17
   ATP + L-glutamate + THF ⇌ 5,6,7,8-tetrahydrofolyl-L-glutamic acid + ADP + H+ + phosphate  (cytoplasm)
   Genes: YOR241W [Fusarium_graminearum@Seq_12749]
   Evidence: PMID 10799479, 21190580

5. dihydrofolate reductase, EC 1.5.1.3
   dihydrofolic acid + H+ + NADPH → NADP(+) + THF  (mitochondrion)
   Genes: YOR236W [Fusarium_graminearum@Seq_4768]

6. dihydroneopterin aldolase, EC 2.5.1.15, 2.7.6.3, 4.1.2.25
   7,8-dihydroneopterin → 2-amino-6-(hydroxymethyl)-7,8-dihydropteridin-4-ol + glycolaldehyde  (mitochondrion)
   Genes: YNL256W [Fusarium_graminearum@Seq_11309]

7. 2-amino-4-hydroxy-6-hydroxymethyldihydropteridine diphosphokinase, EC 2.5.1.15, 2.7.6.3, 4.1.2.25
   2-amino-6-(hydroxymethyl)-7,8-dihydropteridin-4-ol + ATP → (2-amino-4-hydroxy-7,8-dihydropteridin-6-yl)methyl trihydrogen diphosphate + AMP + H+  (mitochondrion)
   Genes: YNL256W [Fusarium_graminearum@Seq_11309]

8. dihydropteroate synthase, EC 2.5.1.15, 2.7.6.3, 4.1.2.25
   (2-amino-4-hydroxy-7,8-dihydropteridin-6-yl)methyl trihydrogen diphosphate + 4-aminobenzoate → 7,8-dihydropteroate + diphosphate  (mitochondrion)
   Genes: YNL256W [Fusarium_graminearum@Seq_11309]

9. dihydropteroate synthase, EC 2.5.1.15, 2.7.6.3, 4.1.2.25
   2-amino-6-(hydroxymethyl)-7,8-dihydropteridin-4-ol + 4-aminobenzoate → 7,8-dihydropteroate + H2O  (mitochondrion)
   Genes: YNL256W [Fusarium_graminearum@Seq_11309]

10. GTP cyclohydrolase I, EC 3.5.4.16
   GTP + H2O → 7,8-dihydroneopterin 3'-triphosphate + formate + H+  (cytoplasm)
   Genes: YGR267C [Fusarium_graminearum@Seq_5679]

11. alkaline phosphatase (dihydroneopterin), EC 3.1.3.1, 3.1.3.54, 3.1.7.6
   7,8-dihydroneopterin 3'-triphosphate + 3 H2O → 7,8-dihydroneopterin + 2 H+ + 3 phosphate  (cytoplasm)
   Genes: YDR481C [Fusarium_graminearum@Seq_1940]

12. GTP cyclohydrolase II, EC 3.5.4.25
   GTP + 3 H2O → 2,5-diamino-4-hydroxy-6-(5-phosphoribosylamino)pyrimidine + diphosphate + formate + 2 H+  (cytoplasm)
   Genes: YBL033C [Fusarium_graminearum@Seq_1446]

Subsystem: Folate biosynthesis